# Cardiolipin Biosynthesis CL(18:1(9Z)/16:1(9Z)/18:1(9Z)/22:5(4Z,7Z,10Z,13Z,16Z)) (SMP0028928, PW029805)

Organism: Homo sapiens
Category: Metabolic

## Summary
Cardiolipin (CL) is an important component of the inner mitochondrial membrane where it constitutes about 20% of the total lipid composition. It is essential for the optimal function of numerous enzymes that are involved in mitochondrial energy metabolism. (Wikipedia) Cardiolipin biosynthesis occurs mainly in the mitochondria, but there also exists an alternative synthesis route for CDP-diacylglycerol that takes place in the endoplasmic reticulum. This second route may supplement this pathway. All membrane-localized enzymes are coloured dark green in the image. First, dihydroxyacetone phosphate (or glycerone phosphate) from glycolysis is used by the cytosolic enzyme glycerol-3-phosphate dehydrogenase [NAD(+)] to synthesize sn-glycerol 3-phosphate. Second, the mitochondrial outer membrane enzyme glycerol-3-phosphate acyltransferase esterifies an acyl-group to the sn-1 position of sn-glycerol 3-phosphate to form 1-acyl-sn-glycerol 3-phosphate (lysophosphatidic acid or LPA). Third, the enzyme 1-acyl-sn-glycerol-3-phosphate acyltransferase converts LPA into phosphatidic acid (PA or 1,2-diacyl-sn-glycerol 3-phosphate) by esterifying an acyl-group to the sn-2 position of the glycerol backbone. PA is then transferred to the inner mitochondrial membrane to continue cardiolipin synthesis. Fourth, magnesium-dependent phosphatidate cytidylyltransferase catalyzes the conversion of PA into CDP-diacylglycerol. Fifth, CDP-diacylglycerol--glycerol-3-phosphate 3-phosphatidyltransferase synthesizes phosphatidylglycerophosphate (PGP). Sixth, phosphatidylglycerophosphatase and protein-tyrosine phosphatase dephosphorylates PGP to form phosphatidylglycerol (PG). Last, cardiolipin synthase catalyzes the synthesis of cardiolipin by transferring a phosphatidyl group from a second CDP-diacylglycerol to PG. It requires a divalent metal cation cofactor.

## Proteins
Phosphatidate cytidylyltransferase 2 (CDS2, O95674); Cardiolipin synthase (CRLS1, Q9UJA2); CDP-diacylglycerol--glycerol-3-phosphate 3-phosphatidyltransferase, mitochondrial (PGS1, Q32NB8); Glycerol-3-phosphate acyltransferase 1, mitochondrial (GPAM, Q9HCL2); Glycerol-3-phosphate dehydrogenase [NAD(+)], cytoplasmic (GPD1, P21695); Phosphatidylglycerophosphatase and protein-tyrosine phosphatase 1 (PTPMT1, Q8WUK0); 1-acyl-sn-glycerol-3-phosphate acyltransferase epsilon (AGPAT5, Q9NUQ2)

## Metabolites
CDP-DG(18:1(9Z)/16:1(9Z)); CDP-DG(18:1(9Z)/22:5(4Z,7Z,10Z,13Z,16Z)); CL(18:1(9Z)/16:1(9Z)/18:1(9Z)/22:5(4Z,7Z,10Z,13Z,16Z)); Coenzyme A; Cytidine monophosphate; Cytidine triphosphate; Dihydroxyacetone phosphate; Glycerol 3-phosphate; Hydrogen Ion; LPA(18:1(9Z)/0:0); NAD; NADH; Oleoyl-CoA; PA(18:1(9Z)/16:1(9Z)); PG(18:1(9Z)/16:1(9Z)); PGP(18:1(9Z)/16:1(9Z)); Palmitoleyl-CoA; Phosphate; Pyrophosphate; Water

## Reactions and transport
1. NADH + Dihydroxyacetone phosphate + Hydrogen Ion => NAD + Glycerol 3-phosphate; catalyst: Glycerol-3-phosphate dehydrogenase [NAD(+)], cytoplasmic (GPD1)
2. Oleoyl-CoA + Glycerol 3-phosphate => Coenzyme A + LPA(18:1(9Z)/0:0); catalyst: Glycerol-3-phosphate acyltransferase 1, mitochondrial (GPAM)
3. LPA(18:1(9Z)/0:0) + Palmitoleyl-CoA => Coenzyme A + PA(18:1(9Z)/16:1(9Z)); catalyst: 1-acyl-sn-glycerol-3-phosphate acyltransferase epsilon (AGPAT5)
4. PA(18:1(9Z)/16:1(9Z)) + Cytidine triphosphate => CDP-DG(18:1(9Z)/16:1(9Z)) + Pyrophosphate; catalyst: Phosphatidate cytidylyltransferase 2 (CDS2); EC 2.7.7.41
5. CDP-DG(18:1(9Z)/16:1(9Z)) + Glycerol 3-phosphate => Cytidine monophosphate + PGP(18:1(9Z)/16:1(9Z)); catalyst: CDP-diacylglycerol--glycerol-3-phosphate 3-phosphatidyltransferase, mitochondrial (PGS1); EC 2.7.8.5
6. PGP(18:1(9Z)/16:1(9Z)) + Water => PG(18:1(9Z)/16:1(9Z)) + Phosphate; catalyst: Phosphatidylglycerophosphatase and protein-tyrosine phosphatase 1 (PTPMT1)
7. CDP-DG(18:1(9Z)/22:5(4Z,7Z,10Z,13Z,16Z)) + PG(18:1(9Z)/16:1(9Z)) => Cytidine monophosphate + CL(18:1(9Z)/16:1(9Z)/18:1(9Z)/22:5(4Z,7Z,10Z,13Z,16Z)); catalyst: Cardiolipin synthase (CRLS1)

## Linked pathways
Glycolysis via Dihydroxyacetone phosphate

## References
PMID 16678169, PMID 21173190, PMID 22409430, PMID 18238778, PMID 16460752, PMID 24549054, PMID 7772607, PMID 14702039, PMID 17974005